# 2-Oxocarboxylic acid metabolism - Oreochromis aureus (blue tilapia)
KEGG pathway oau01210
Organism: Oreochromis aureus (blue tilapia) (Eukaryotes > Animals > Fishes > other Teleostei)
Projected from a reference pathway through KEGG orthologs, so not all of it need apply to this organism.
Class: Pathway map

2-Oxocarboxylic acids, also called 2-oxo acids and alpha-keto acids, are the most elementary set of metabolites that includes pyruvate (2-oxopropanoate), 2-oxobutanoate, oxaloacetate (2-oxosuccinate) and 2-oxoglutarate. This diagram illustrates the architecture of chain extension and modification reaction modules for 2-oxocarboxylic acids. The chain extension module RM001 is a tricarboxylic pathway where acetyl-CoA derived carbon is used to extend the chain length by one. The chain modification modules RM002 (including RM032) and RM033, together with a reductive amination step (RC00006 or RC00036), generate basic and branched-chain amino acids, respectively. The modification module RM030 is used in the biosynthesis of glucosinolates, a class of plant secondary metabolites, for conversion to oxime followed by addition of thio-glucose moiety. Furthermore, the chain extension from 2-oxoadipate to 2-oxosuberate is followed by coenzyme B biosynthesis in methonogenic archaea.

## Citrate cycle, first carbon oxidation, oxaloacetate => 2-oxoglutarate (module M00010, complete in this genome)
1. Oxaloacetate + Acetyl-CoA => Citrate. Citrate + CoA <=> Acetyl-CoA + H2O + Oxaloacetate (R00351, EC 2.3.3.1). Catalysed by citrate synthase: cs (116321978).
2. Citrate => Isocitrate. Citrate <=> cis-Aconitate + H2O (R01325, EC 4.2.1.3). Catalysed by aconitate hydratase: aco1 (116309249), aco2 (116327266). Then: Isocitrate <=> cis-Aconitate + H2O (R01900, EC 4.2.1.3). Catalysed by aconitate hydratase: aco1, aco2. Alternatively: Citrate <=> Isocitrate (R01324, EC 4.2.1.3). Catalysed by aconitate hydratase: aco1, aco2.
3. Isocitrate => 2-Oxoglutarate. Isocitrate + NADP+ <=> Oxalosuccinate + NADPH + H+ (R01899, EC 1.1.1.42). Catalysed by isocitrate dehydrogenase: 116314698, 116321488, idh2 (116326223). Then: Oxalosuccinate <=> 2-Oxoglutarate + CO2 (R00268, EC 1.1.1.42). Catalysed by isocitrate dehydrogenase: 116314698, 116321488, idh2. Alternatively: Isocitrate + NADP+ <=> 2-Oxoglutarate + CO2 + NADPH + H+ (R00267, EC 1.1.1.42). Catalysed by isocitrate dehydrogenase: 116314698, 116321488, idh2. Alternatively: Isocitrate + NAD+ <=> 2-Oxoglutarate + CO2 + NADH + H+ (R00709, EC 1.1.1.41). Catalysed by isocitrate dehydrogenase (NAD+): 116309172, 116323383, idh3g (116325860), idh3a (116326195), idh3b (116326421).

## Further reactions
* 3-Methyl-2-oxobutanoic acid <=> L-Valine. L-Valine + 2-Oxoglutarate <=> 3-Methyl-2-oxobutanoic acid + L-Glutamate (R01214, EC 2.6.1.42). Catalysed by branched-chain amino acid aminotransferase: bcat2 (116329077), bcat1 (116334969).
* (S)-3-Methyl-2-oxopentanoic acid <=> L-Isoleucine. L-Isoleucine + 2-Oxoglutarate <=> (S)-3-Methyl-2-oxopentanoic acid + L-Glutamate (R02199, EC 2.6.1.42). Catalysed by branched-chain amino acid aminotransferase: bcat2, bcat1.
* L-Glutamate => N-Acetyl-L-glutamate. Acetyl-CoA + L-Glutamate <=> CoA + N-Acetyl-L-glutamate (R00259, EC 2.3.1.1). Catalysed by N-acetylglutamate synthase: nags (116319536).
* N-Acetylornithine => L-Ornithine. N-Acetylornithine + H2O <=> Acetate + L-Ornithine (R00669, EC 3.5.1.14). Catalysed by aminoacylase: 116313668.
* 2-Oxoglutarate <=> L-Glutamate. L-Alanine + 2-Oxoglutarate <=> Pyruvate + L-Glutamate (R00258, EC 2.6.1.2). Catalysed by alanine transaminase: gpt (116315322), 116318709, si:ch211-217a12.1 (116328273), 116329382, 116331960.
* Links 2-Oxoglutarate + L-Phenylalanine and L-Glutamate + Phenylpyruvate. L-Phenylalanine + 2-Oxoglutarate <=> Phenylpyruvate + L-Glutamate (R00694, EC 2.6.1.1). Catalysed by aspartate aminotransferase, cytoplasmic: got1l1 (116310242), 116315580, got1 (116335144); aspartate aminotransferase, mitochondrial: got2b (116334629).
* Links 2-Oxoglutarate + L-Tyrosine and L-Glutamate + 3-(4-Hydroxyphenyl)pyruvate. L-Tyrosine + 2-Oxoglutarate <=> 3-(4-Hydroxyphenyl)pyruvate + L-Glutamate (R00734, EC 2.6.1.1). Catalysed by aspartate aminotransferase, cytoplasmic: got1l1, 116315580, got1; aspartate aminotransferase, mitochondrial: got2b.
* 2-Oxoglutarate => Succinyl-CoA. 2-Oxoglutarate + CoA + NAD+ <=> Succinyl-CoA + CO2 + NADH + H+ (R08549, EC 1.2.1.105). Catalysed by 2-oxoglutarate dehydrogenase E1 component: ogdhb (116314852), ogdhl (116316642), ogdha (116328427); dihydrolipoyl dehydrogenase: dldh (116325249); 2-oxoglutarate dehydrogenase E2 component (dihydrolipoamide succinyltransferase): dlst (116313327), 116314110.
* 2-Oxoadipate => Glutaryl-CoA. 2-Oxoadipate + CoA + NAD+ <=> Glutaryl-CoA + CO2 + NADH + H+ (R01933, EC 1.2.1.-). Catalysed by dihydrolipoyl dehydrogenase: dldh; 2-oxoglutarate dehydrogenase E2 component (dihydrolipoamide succinyltransferase): dlst, 116314110; 2-oxoadipate dehydrogenase E1 component: dhtkd1 (116332644).
* 2-Oxoadipate <=> L-2-Aminoadipate. L-2-Aminoadipate + 2-Oxoglutarate <=> 2-Oxoadipate + L-Glutamate (R01939, EC 2.6.1.39). Catalysed by kynurenine/2-aminoadipate aminotransferase: aadat (116314328).
* Pyruvate => Acetyl-CoA. Pyruvate + CoA + NAD+ <=> Acetyl-CoA + CO2 + NADH + H+ (R00209, EC 1.2.1.104). Catalysed by pyruvate dehydrogenase E1 component subunit alpha: 116310071, 116333025, pdha1a (116336209); pyruvate dehydrogenase E1 component subunit beta: pdhb (116313712); dihydrolipoyl dehydrogenase: dldh; pyruvate dehydrogenase E2 component (dihydrolipoyllysine-residue acetyltransferase): dlat (116336204).
* 3-Methyl-2-oxobutanoic acid => 2-Methylpropanoyl-CoA. 3-Methyl-2-oxobutanoic acid + CoA + NAD+ <=> 2-Methylpropanoyl-CoA + CO2 + NADH + H+ (R01210, EC 1.2.1.25). Catalysed by 2-oxoisovalerate dehydrogenase E1 component subunit alpha: bckdha (116336496); 2-oxoisovalerate dehydrogenase E1 component subunit beta: bckdhb (116320605); dihydrolipoyl dehydrogenase: dldh; 2-oxoisovalerate dehydrogenase E2 component (dihydrolipoyl transacylase): dbt (116323241).
* 2-Oxobutanoate <=> (S)-2-Aminobutanoate. (S)-2-Aminobutanoate + 2-Oxoglutarate <=> 2-Oxobutanoate + L-Glutamate (R10991, EC 2.6.1.42). Catalysed by branched-chain amino acid aminotransferase: bcat2, bcat1.
* 2-Oxobutanoate <=> (S)-2-Aminobutanoate. L-Alanine + 2-Oxobutanoate <=> Pyruvate + (S)-2-Aminobutanoate (R10992, EC 2.6.1.44). Catalysed by alanine-glyoxylate transaminase / (R)-3-amino-2-methylpropionate-pyruvate transaminase: 116331688.
* (S)-3-Methyl-2-oxopentanoic acid => (S)-2-Methylbutanoyl-CoA. (S)-3-Methyl-2-oxopentanoic acid + CoA + NAD+ <=> (S)-2-Methylbutanoyl-CoA + CO2 + NADH + H+ (R03171, EC 1.2.1.25). Catalysed by 2-oxoisovalerate dehydrogenase E1 component subunit alpha: bckdha; 2-oxoisovalerate dehydrogenase E1 component subunit beta: bckdhb; dihydrolipoyl dehydrogenase: dldh; 2-oxoisovalerate dehydrogenase E2 component (dihydrolipoyl transacylase): dbt.
* Oxaloacetate <=> L-Aspartate. L-Aspartate + 2-Oxoglutarate <=> Oxaloacetate + L-Glutamate (R00355, EC 2.6.1.1). Catalysed by aspartate aminotransferase, cytoplasmic: got1l1, 116315580, got1; aspartate aminotransferase, mitochondrial: got2b.
* 4-Methyl-2-oxopentanoate <=> L-Leucine. L-Leucine + 2-Oxoglutarate <=> 4-Methyl-2-oxopentanoate + L-Glutamate (R01090, EC 2.6.1.42). Catalysed by branched-chain amino acid aminotransferase: bcat2, bcat1.
* 4-Methyl-2-oxopentanoate => 3-Methylbutanoyl-CoA. 4-Methyl-2-oxopentanoate + CoA + NAD+ <=> 3-Methylbutanoyl-CoA + CO2 + NADH + H+ (R01651, EC 1.2.1.25). Catalysed by 2-oxoisovalerate dehydrogenase E1 component subunit alpha: bckdha; 2-oxoisovalerate dehydrogenase E1 component subunit beta: bckdhb; dihydrolipoyl dehydrogenase: dldh; 2-oxoisovalerate dehydrogenase E2 component (dihydrolipoyl transacylase): dbt.
* L-Alanine <=> Pyruvate. L-Alanine + Glyoxylate <=> Pyruvate + Glycine (R00369, EC 2.6.1.44). Catalysed by alanine-glyoxylate transaminase / (R)-3-amino-2-methylpropionate-pyruvate transaminase: 116331688; alanine-glyoxylate transaminase / serine-glyoxylate transaminase / serine-pyruvate transaminase: agxta (116312962), agxtb (116316953).
* Links 2-Oxo-5-methylthiopentanoic acid and Homomethionine. 2-Oxo-5-methylthiopentanoic acid + L-Amino acid <=> Homomethionine + 2-Oxo acid (R08622, EC 2.6.1.-). Catalysed by branched-chain amino acid aminotransferase: bcat2, bcat1.
* Links 2-Oxo-6-methylthiohexanoic acid and Dihomomethionine. 2-Oxo-6-methylthiohexanoic acid + L-Amino acid <=> Dihomomethionine + 2-Oxo acid (R08626, EC 2.6.1.-). Catalysed by branched-chain amino acid aminotransferase: bcat2, bcat1.

## Modules complete in this genome
* Lysine degradation, lysine => saccharopine => acetoacetyl-CoA (M00032)
* Citrate cycle, first carbon oxidation, oxaloacetate => 2-oxoglutarate (M00010)
* Citrate cycle, second carbon oxidation, 2-oxoglutarate => oxaloacetate (M00011)
* Pyruvate oxidation, pyruvate => acetyl-CoA (M00307)

## Related pathways
* Citrate cycle (TCA cycle); Arginine biosynthesis; Alanine, aspartate and glutamate metabolism; Glycine, serine and threonine metabolism; Cysteine and methionine metabolism; Valine, leucine and isoleucine biosynthesis; Lysine degradation; Pyruvate metabolism; Propanoate metabolism
